One subsystem of 163_or_mb1_mdr_rdr_dp_mb2_lib_bz_fix (JorgeAEP/JorgeEspejel_MasterThesis), a genome-scale metabolic model of an organism or community that the file does not name: 3 reactions and 3 genes.
The model file names no subsystems; reactions are grouped by the subsystem or pathway that their identifiers have in BiGG, VMH, KEGG or MetaCyc, so a group may be only a fragment of its pathway.

1. DACL
   4-aminobenzoate-glutamate + H2O <=> 4-Aminobenzoate + D-Glutamate  (cytosol)
   Genes: PLDIME_01403

2. Dihydropteroate synthase
   2 Amino 4 hydroxy 6 hydroxymethyl 7 8 dihydropteridine + 4-Aminobenzoate => Dihydropteroate + H2O  (cytosol)
   Genes: PLDIME_01340
   MetaNetX MNXR142732

3. Dihydroneopterin aldolase
   Dihydroneopterin => 2 Amino 4 hydroxy 6 hydroxymethyl 7 8 dihydropteridine + Glycolaldehyde  (cytosol)
   Genes: PLDIME_02754
   MetaNetX MNXR138235

Subsystem: Folate biosynthesis